Histidine metabolism in Lactiplantibacillus plantarum
Subsystem of Lactobacillus plantarum strain S2T10D (Tjmoutinho/Lactobacillus), a genome-scale metabolic model of Lactiplantibacillus plantarum. It holds 14 reactions and 14 genes.
The model file names no subsystems; reactions are grouped by the subsystem or pathway that their identifiers have in BiGG, VMH, KEGG or MetaCyc, so a group may be only a fragment of its pathway.

- 2-Oxoglutarate + L-histidinol-phosphate ⇌ L-Glutamate + imidazole acetol-phosphate in the cytosol. 5-Amino-2-oxopentanoate:2-oxoglutarate aminotransferase (EC 2.6.1.9), encoded by 1590_._478_._peg_._777.
- L-Glutamate + Formamide → H2O + N-Formimino-L-glutamate in the cytosol. N-Formimino-L-glutamate formiminohydrolase (EC 3.5.3.8), encoded by 1590_._478_._peg_._2001.
- L-Glutamate + 5-Formiminotetrahydrofolate ⇌ Tetrahydrofolate + N-Formimino-L-glutamate in the cytosol. 5-Formiminotetrahydrofolate:L-glutamate N-formiminotransferase (EC 2.1.2.5), encoded by 1590_._478_._peg_._646.
- ATP + PRPP → PPi + H+ + Phosphoribosyl-ATP in the cytosol. 1-(5-phospho-D-ribosyl)-ATP:diphosphate phospho-alpha-D-ribosyl-transferase (EC 2.4.2.17), encoded by 1590_._478_._peg_._786.
- H2O + Phosphoribosyl-ATP → PPi + 2 H+ + Phosphoribosyl-AMP in the cytosol. Phosphoribosyl-ATP pyrophosphohydrolase (EC 3.6.1.31), encoded by 1590_._478_._peg_._778 and 1590_._478_._peg_._779.
- H2O + Phosphoribosyl-AMP ⇌ phosphoribosylformiminoaicar-phosphate in the cytosol. 1-(5-phospho-D-ribosyl)-AMP 1,6-hydrolase (EC 3.5.4.19), encoded by 1590_._478_._peg_._778 and 1590_._478_._peg_._779.
- H+ + phosphoribosylformiminoaicar-phosphate ⇌ phosphoribulosylformimino-AICAR-phosphate in the cytosol. N-(5'-Phospho-D-ribosylformimino)-5-amino-1- (5''-phospho-D-ribosyl)-4-imidazolecarboxamide ketol-isomerase (EC 5.3.1.16), encoded by 1590_._478_._peg_._781.
- L-Glutamine + phosphoribulosylformimino-AICAR-phosphate → L-Glutamate + 2 H+ + D-erythro-imidazol-glycerol-phosphate + AICAR in the cytosol. Imidazole-glycerol-3-phosphate synthase (EC 2.4.2.-, 4.1.3.-, 4.3.2.10), encoded by 1590_._478_._peg_._780.
- D-erythro-imidazol-glycerol-phosphate → H2O + imidazole acetol-phosphate in the cytosol. D-erythro-1-(Imidazol-4-yl)glycerol 3-phosphate hydro-lyase (EC 4.2.1.19), encoded by 1590_._478_._peg_._783 or 1590_._478_._peg_._252.
- H2O + L-histidinol-phosphate → Phosphate + L-Histidinol in the cytosol. L-Histidinol-phosphate phosphohydrolase (EC 3.1.3.15), encoded by 1590_._478_._peg_._787.
- NAD + L-Histidinol ⇌ NADH + H+ + L-Histidinal in the cytosol. L-Histidinol:NAD+ oxidoreductase (EC 1.1.1.23), encoded by 1590_._478_._peg_._784 or 1590_._478_._peg_._784.
- H2O + NAD + L-Histidinal → NADH + 2 H+ + L-Histidine in the cytosol. L-Histidinal:NAD+ oxidoreductase (EC 1.1.1.23), encoded by 1590_._478_._peg_._784 or 1590_._478_._peg_._784.
- H2O + Anserine ⇌ beta-Alanine + 1-Methylhistidine in the cytosol. beta-Alanyl-N(pai)-methyl-L-histidine hydrolase (EC 3.4.13.20, 3.4.13.5), encoded by 1590_._478_._peg_._1052.
- H2O + N-Formyl-L-aspartate ⇌ L-Aspartate + Formate in the cytosol. N-Formyl-L-aspartate amidohydrolase (EC 3.5.1.15, 3.5.1.8), encoded by 1590_._478_._peg_._1753.

Genes: 1590_._478_._peg_._777, 1590_._478_._peg_._786, 1590_._478_._peg_._787, 1590_._478_._peg_._784, 1590_._478_._peg_._778, 1590_._478_._peg_._779, 1590_._478_._peg_._1052, 1590_._478_._peg_._781, 1590_._478_._peg_._1753, 1590_._478_._peg_._780, 1590_._478_._peg_._2001, 1590_._478_._peg_._783, 1590_._478_._peg_._252, 1590_._478_._peg_._646